One subsystem of AGORA2 Serratia marcescens WW4, a genome-scale metabolic model of Serratia marcescens WW4, version 2.01: 13 reactions and 15 genes.

1. Hexosaminidase, EC 3.2.1.52
   N,N-diacetylchitobiose + H2O <-> 2 N-acetyl-D-glucosamine  (cytosol)
   Genes: SMWW4_RS02480 or SMWW4_RS11620 or SMWW4_RS06140
   MetaNetX MNXR5635

2. N-Acetylglucosamine Kinase, EC 2.7.1.59
   N-acetyl-D-glucosamine + ATP -> N-acetyl-D-glucosamine 6-phosphate(2-) + ADP + H+  (cytosol)
   Rhea 17420; KEGG R01201; MetaNetX MNXR95249

3. N-Acetylglucosamine-6-Phosphate Deacetylase, EC 3.5.1.25
   N-acetyl-D-glucosamine 6-phosphate(2-) + H2O -> Acetate + D-Glucosamine 6-phosphate  (cytosol)
   Genes: SMWW4_RS06110
   Rhea 22939; KEGG R02059; MetaNetX MNXR95528

4. Glucosamine-6-Phosphate Deaminase, EC 3.5.99.6
   D-Glucosamine 6-phosphate + H2O -> D-Fructose 6-phosphate + Ammonium  (cytosol)
   Genes: SMWW4_RS06115 or SMWW4_RS12765
   Rhea 12175; KEGG R00765; MetaNetX MNXR99905

5. Glutamine-Fructose-6-Phosphate Transaminase, EC 2.6.1.16
   D-Fructose 6-phosphate + L-glutamine -> D-Glucosamine 6-phosphate + L-glutamate  (cytosol)
   Genes: SMWW4_RS00055
   MetaNetX MNXR100107

6. Hexokinase (D-Glucosamine:ATP), EC 2.7.1.1, 2.7.1.8
   ATP + D-Glucosamine -> ADP + D-Glucosamine 6-phosphate + H+  (cytosol)
   Rhea 10951; KEGG R01961; MetaNetX MNXR100613

7. UDP-N-Acetylglucosamine Diphosphorylase, EC 2.7.7.23
   N-Acetyl-D-glucosamine 1-phosphate + H+ + UTP -> Diphosphate + UDP-N-acetyl-alpha-D-glucosamine(2-)  (cytosol)
   Genes: SMWW4_RS00050 and SMWW4_RS00050
   MetaNetX MNXR105033

8. UDP-N-acetylglucosamine 2-epimerase, EC 5.1.3.14
   UDP-N-acetyl-alpha-D-glucosamine(2-) <-> UDP-N-acetyl-D-mannosamine  (cytosol)
   Genes: SMWW4_RS00855
   MetaNetX MNXR55976

9. UDP-N-acetyl-D-mannosamine oxidoreductase, EC 1.1.1.336
   H2O + 2 NAD+ + UDP-N-acetyl-D-mannosamine -> 3 H+ + 2 NADH + UDP-N-acetyl-D-mannosaminouronate  (cytosol)
   Genes: SMWW4_RS00860
   MetaNetX MNXR55975

10. UDP-N-acetyl-D-glucosamine 2-epimerase (Hydrolysis), EC 3.2.1.183, 5.1.3.14, 5.1.3.7
   H2O + UDP-N-acetyl-alpha-D-glucosamine(2-) <-> N-acetyl-D-mannosamine + H+ + UDP  (cytosol)
   Genes: SMWW4_RS00855
   KEGG R00414; MetaNetX MNXR105025

11. UDP-N-Acetylglucosamine 4-Epimerase, EC 5.1.3.7
   UDP-N-acetyl-alpha-D-glucosamine(2-) <-> UDP-N-acetyl-D-galactosamine(2-)  (cytosol)
   Genes: SMWW4_RS08050 or SMWW4_RS14620 or SMWW4_RS00655
   MetaNetX MNXR55978

12. UDP-N-acetylglucosamine acyltransferase, EC 2.3.1.129
   (R)-3-Hydroxytetradecanoyl-[acyl-carrier protein] + UDP-N-acetyl-alpha-D-glucosamine(2-) <-> acyl carrier protein + UDP-3-O-(3-hydroxytetradecanoyl)-N-acetylglucosamine  (cytosol)
   Genes: SMWW4_RS19665
   MetaNetX MNXR38095

13. UDP-N-acetylglucosamine 1-carboxyvinyltransferase (EC 2.5.1.7)
   Phosphoenolpyruvate + UDP-N-acetyl-alpha-D-glucosamine(2-) <-> phosphate + UDP-N-acetyl-3-O-(1-carboxyvinyl)-D-glucosamine  (cytosol)
   Genes: SMWW4_RS21800
   MetaNetX MNXR55980

Genes: SMWW4_RS06110, SMWW4_RS02480, SMWW4_RS11620, SMWW4_RS06140, SMWW4_RS06115, SMWW4_RS12765, SMWW4_RS00055, SMWW4_RS00860, SMWW4_RS00855, SMWW4_RS08050, SMWW4_RS14620, SMWW4_RS00655, SMWW4_RS19665, SMWW4_RS21800, SMWW4_RS00050

Subsystem: Aminosugar metabolism